SRR9222209.asm1 (Gibbons-Lab/2021_microbiome_course_data): Nucleotides
Organism: an organism or community that the file does not name
4 reactions and 2 genes.
The model file names no subsystems; reactions are grouped by the subsystem or pathway that their identifiers have in BiGG, VMH, KEGG or MetaCyc, so a group may be only a fragment of its pathway.

1. Adenylate kinase (d form) (ADKd)
   DAMP + DATP <=> 2 DADP  (cytosol)
   Genes: k141_81_10

2. Adenylate kinase (CPK1)
   CMP + CTP <=> 2 CDP  (cytosol)
   Genes: k141_81_10

3. Adenylate kinase (CYTK2_1)
   CTP + DCMP <=> CDP + DCDP  (cytosol)
   Genes: k141_81_10

4. Nucleoside-diphosphatase (dUDP) (NDP8), EC 3.6.1.23
   DUDP + H2O => DUMP + H+ + Phosphate  (cytosol)
   Genes: k141_87_8